Cardiolipin Biosynthesis CL(14:0/14:1(9Z)/18:1(11Z)/18:1(11Z)) (PW008612)

Organism: Saccharomyces cerevisiae S288C
Source: YMDB

Proteins:
Probable 1-acyl-sn-glycerol-3-phosphate acyltransferase (SLC1, YDL052C, P33333); Glycerol-3-phosphate O-acyltransferase 1 (GPT1, YBL011W, P32784); Glycerol-3-phosphate O-acyltransferase 2 (GPT2, YKR067W, P36148); Lysophospholipid acyltransferase (ALE1, YOR175C, Q08548); CDP-diacylglycerol--glycerol-3-phosphate 3-phosphatidyltransferase (PGS1, YCL004W, P25578); Phosphatidate cytidylyltransferase (CDS1, YBR029C, P38221); Cardiolipin synthase (CRD1, YDL142C, Q07560); Lipase 5 (TGL5, YOR081C, Q12043); Lipase 4 (TGL4, YKR089C, P36165); Phosphatidylglycerophosphatase GEP4, mitochondrial (GEP4, YHR100C, P38812); Taz1p (N1NWI7); Cld1p (N1P9W4); Mitochondrial distribution and morphology protein 35 (MDM35, YKL053C-A, O60200); Mitochondrial distribution and morphology protein 10 (MDM10, YAL010C, P18409); Maintenance of mitochondrial morphology protein 1 (MMM1, YLL006W, P41800); Mitochondrial distribution and morphology protein 34 (MDM34, YGL219C, P53083); Phosphatidate cytidylyltransferase, mitochondrial (TAM41, YGR046W, P53230); Protein UPS1, mitochondrial (UPS1, YLR193C, Q05776); Lysophosphatidic acid:oleoyl-CoA acyltransferase 1 (LOA1, YPR139C, Q06508); Mitochondrial distribution and morphology protein 12 (MDM12, YOL009C, Q92328)

Metabolites:
Coenzyme A; Glycerol 3-phosphate; Pyrophosphate; LPA(16:0/0:0); Cytidine triphosphate; Palmityl-CoA; Dihydroxyacetone phosphate; Cytidine monophosphate; NADPH; NADP; hexadec-2-enoyl-CoA; palmitoyl-CoA; hydron; water; phosphate; PA(16:0/16:1(9Z)); CL(14:0/14:1(9Z)/18:1(11Z)/18:1(11Z)); 1-MLCL(0:0/16:0/16:0/16:0); 2-MLCL(16:0/16:0/16:0/0:0); CDP-DG(14:0/14:1(9Z)); CDP-DG(18:1(11Z)/18:1(11Z)); PA(14:0/14:1(9Z)); PGP(16:0/16:0); PG(16:0/16:0); Glycerone phosphate

Reactions of these enzymes among the pathway's metabolites:
1. PA(14:0/14:1(9Z)) + Hydrogen Ion + Cytidine triphosphate => Pyrophosphate + CDP-DG(14:0/14:1(9Z)); enzyme: Phosphatidate cytidylyltransferase (CDS1), Phosphatidate cytidylyltransferase, mitochondrial (TAM41)
2. CDP-DG(14:0/14:1(9Z)) + Glycerol 3-phosphate => PGP(16:0/16:0) + Hydrogen Ion + Cytidine monophosphate; enzyme: CDP-diacylglycerol--glycerol-3-phosphate 3-phosphatidyltransferase (PGS1)
3. PGP(16:0/16:0) + water => phosphate + PG(16:0/16:0); enzyme: Phosphatidylglycerophosphatase GEP4, mitochondrial (GEP4)
4. PG(16:0/16:0) + CDP-DG(18:1(11Z)/18:1(11Z)) => Cytidine monophosphate + Hydrogen Ion + CL(14:0/14:1(9Z)/18:1(11Z)/18:1(11Z)); enzyme: Cardiolipin synthase (CRD1)
5. CL(14:0/14:1(9Z)/18:1(11Z)/18:1(11Z)) => 1-MLCL(0:0/16:0/16:0/16:0); enzyme: Cld1p (N1P9W4)
6. 2-MLCL(16:0/16:0/16:0/0:0) => CL(14:0/14:1(9Z)/18:1(11Z)/18:1(11Z)); enzyme: Taz1p (N1NWI7)